Thiamine metabolism in Planococcus glaciei
Subsystem of 459472.19 (emmamglass/ProbioticsAndWomensHealth), a genome-scale metabolic model of Planococcus glaciei. It holds 9 reactions and 12 genes.
The model file names no subsystems; reactions are grouped by the subsystem or pathway that their identifiers have in BiGG, VMH, KEGG or MetaCyc, so a group may be only a fragment of its pathway.
Gene identifiers with a prefix, such as pgq:FK545_05150, appear to be sequence matches in KEGG and can belong to other species.

reaction | equation | compartment | EC | gene rule | PMID
Thiamin Hydrolase | Toxopyrimidine + 4-Methyl-5--2-hydroxyethyl-thiazole => H2O + Thiamin | cytosol | 3.5.99.2 | pgq:FK545_05150 | -
Thiamine Pyrophosphokinase | ATP + Thiamin <=> AMP + TPP + H+ | cytosol | 2.7.6.2 | play:DNR44_010365 | -
Thiamin Diphosphate Phosphohydrolase | H2O + TPP <=> Phosphate + H+ + Thiamine phosphate | cytosol | 3.6.1.15 | play:DNR44_010355 or psuu:Psuf_007680 or pgq:FK545_13300 | -
Rxnqt-4191.D | Thiamine phosphate + H2O => Thiamin + Phosphate + H+ | cytosol | 3.1.3.-, 3.1.3.100, 3.1.3.2 | bif:N288_25580 or pgq:FK545_06770 or play:DNR44_010355 or psuu:Psuf_007680 or pgq:FK545_13300 or llm:llmg_1854 | -
Tmp-Ppase | 4-Methyl-5--2-phosphoethyl-thiazole + 4-Amino-2-methyl-5-diphosphomethylpyrimidine + H+ <=> PPi + Thiamine phosphate | cytosol | 2.5.1.3 | pgq:FK545_05135 | -
1-Deoxy-D-Xylulose-5-Phosphate Synthase | Pyruvate + H+ + Glyceraldehyde3-phosphate => 1-deoxy-D-xylulose5-phosphate + CO2 | cytosol | 2.2.1.7 | pln:Plano_1354 | -
Hydroxymethylpyrimidine Kinase (Phosphorylating) | ATP + Toxopyrimidine <=> ADP + H+ + 4-Amino-5-phosphomethyl-2-methylpyrimidine | cytosol | 2.7.1.49 | pgq:FK545_05140 | -
Hydroxymethylpyrimidine Phosphokinase | 4-Amino-5-phosphomethyl-2-methylpyrimidine + ATP <=> ADP + 4-Amino-2-methyl-5-diphosphomethylpyrimidine | cytosol | 2.7.4.7 | pgq:FK545_05140 | -
Hydroxyethylthiazole Kinase | ATP + 4-Methyl-5--2-hydroxyethyl-thiazole <=> ADP + H+ + 4-Methyl-5--2-phosphoethyl-thiazole | cytosol | 2.7.1.50 | pgq:FK545_05145 | -

Genes: bif:N288_25580, pgq:FK545_06770, play:DNR44_010355, psuu:Psuf_007680, pgq:FK545_13300, llm:llmg_1854, pgq:FK545_05150, pln:Plano_1354, pgq:FK545_05135, pgq:FK545_05140, play:DNR44_010365, pgq:FK545_05145